A KEGG organism pathway
Organism: Merops nubicus (carmine bee-eater) (Eukaryotes > Animals > Birds > other Telluraves) (part 6 of 10)
Genes are placed on KEGG's reference pathway by orthology. The organism may not use every step.

Further reactions
Retinoate <=> all-trans-4-Hydroxyretinoic acid. Retinoate + [Reduced NADPH---hemoprotein reductase] + Oxygen <=> all-trans-4-Hydroxyretinoic acid + [Oxidized NADPH---hemoprotein reductase] + H2O (R08392, EC 1.14.14.1, 1.14.14.-). Catalysed by cytochrome P450 family 2 subfamily C: 103771400; cytochrome P450 family 2 subfamily W1: 103772616, 103772617; cytochrome P450 family 3 subfamily A: 103768448, 103768449; cytochrome P450 family 26 subfamily A: 103771429; cytochrome P450 family 26 subfamily B: 103778309; cytochrome P450 family 26 subfamily C: 103776488.
Retinal <=> Retinoate. Retinal + Oxygen + H2O <=> Retinoate + Hydrogen peroxide (R02125, EC 1.2.3.1). Catalysed by aldehyde oxidase: AOX1 (103779598).
Links Retinyl ester and 11-cis-Retinol. Retinyl ester + H2O <=> 11-cis-Retinol + Fatty acid (R08388, EC 3.1.1.64). Catalysed by retinoid isomerohydrolase / lutein isomerase: RPE65 (103769000).
Retinol <=> Retinal. Retinol + NADP+ <=> Retinal + NADPH + H+ (R08379, EC 1.1.1.300, 1.1.1.-). Catalysed by short-chain dehydrogenase/reductase 3: DHRS3 (103774108); dehydrogenase/reductase SDR family member 4: 103770691; retinol dehydrogenase 8: RDH8 (103777790); retinol dehydrogenase 10: RDH10 (103776688); retinol dehydrogenase 12: 103770278.
CoA <=> Acyl-carrier protein. CoA + Apo-[acyl-carrier protein] <=> Adenosine 3',5'-bisphosphate + Acyl-carrier protein (R01625, EC 2.7.8.-). Catalysed by 4'-phosphopantetheinyl transferase: AASDHPPT (103775913).
Pantetheine 4'-phosphate <=> Dephospho-CoA. Dephospho-CoA + H2O <=> Pantetheine 4'-phosphate + AMP (R03036, EC 3.6.1.9). Catalysed by ectonucleotide pyrophosphatase/phosphodiesterase family member 1/3: ENPP3 (103768627), ENPP1 (103770965).
Malonyl-CoA <=> Very-long-chain 3-oxoacyl-CoA. Very-long-chain acyl-CoA + Malonyl-CoA <=> Very-long-chain 3-oxoacyl-CoA + CO2 + CoA (R10825, EC 2.3.1.199). Catalysed by elongation of very long chain fatty acids protein 6: ELOVL6; elongation of very long chain fatty acids protein 2: ELOVL2 (103778727); elongation of very long chain fatty acids protein 5: ELOVL5 (103775823); elongation of very long chain fatty acids protein 1: ELOVL1 (103773403); elongation of very long chain fatty acids protein 4: ELOVL4 (103769491), 103770917; elongation of very long chain fatty acids protein 7: ELOVL7 (103776866).
Acetoacetyl-CoA <=> Acetoacetate. Succinyl-CoA + Acetoacetate <=> Succinate + Acetoacetyl-CoA (R00410, EC 2.8.3.5). Catalysed by 3-oxoacid CoA-transferase: OXCT1 (103773983).
Acetoacetyl-CoA <=> Acetoacetate. ATP + Acetoacetate + CoA <=> AMP + Diphosphate + Acetoacetyl-CoA (R01357, EC 6.2.1.16). Catalysed by acetoacetyl-CoA synthetase: AACS (103779960).
3alpha,7alpha-Dihydroxy-5beta-cholestane <=> 3alpha,7alpha,12alpha-Trihydroxy-5beta-cholestane. 3alpha,7alpha-Dihydroxy-5beta-cholestane + [Reduced NADPH---hemoprotein reductase] + Oxygen <=> 3alpha,7alpha,12alpha-Trihydroxy-5beta-cholestane + [Oxidized NADPH---hemoprotein reductase] + H2O (R07204, EC 1.14.14.139). Catalysed by sterol 12-alpha-hydroxylase: 103770557.
Episterol <=> 5,7,24(28)-Ergostatrienol. Episterol + 2 Ferrocytochrome b5 + Oxygen + 2 H+ <=> 5,7,24(28)-Ergostatrienol + 2 Ferricytochrome b5 + 2 H2O (R07505). Catalysed by Delta7-sterol 5-desaturase: SC5D.
24-Methylenecholesterol <=> 24-epi-Campesterol. 24-Methylenecholesterol + NADPH + H+ <=> 24-epi-Campesterol + NADP+ (R11096, EC 1.3.1.-). Catalysed by Delta24-sterol reductase: DHCR24.
Carnosine <=> beta-Alanyl-N(pi)-methyl-L-histidine. S-Adenosyl-L-methionine + Carnosine <=> S-Adenosyl-L-homocysteine + beta-Alanyl-N(pi)-methyl-L-histidine (R02144, EC 2.1.1.22). Catalysed by carnosine N-methyltransferase: 103773472.
beta-Alanine <=> Carnosine. Carnosine + H2O <=> beta-Alanine + L-Histidine (R01166, EC 3.4.13.18, 3.4.13.20). Catalysed by beta-Ala-His dipeptidase: CNDP1 (103768953); cytosolic nonspecific dipeptidase: CNDP2 (103768952).
beta-Alanine + N(pi)-Methyl-L-histidine <=> beta-Alanyl-N(pi)-methyl-L-histidine. beta-Alanyl-N(pi)-methyl-L-histidine + H2O <=> beta-Alanine + N(pi)-Methyl-L-histidine (R03288, EC 3.4.13.20). Catalysed by beta-Ala-His dipeptidase: CNDP1.
3-Oxopropanoate <=> beta-Alanine. beta-Alanine + 2-Oxoglutarate <=> 3-Oxopropanoate + L-Glutamate (R00908, EC 2.6.1.19). Catalysed by 4-aminobutyrate aminotransferase / (S)-3-amino-2-methylpropionate transaminase: ABAT.
Propanoyl-CoA <=> (S)-Methylmalonyl-CoA. (S)-Methylmalonyl-CoA <=> Propanoyl-CoA + CO2 (R00923, EC 4.1.1.-). Catalysed by ethylmalonyl-CoA/methylmalonyl-CoA decarboxylase: ECHDC1 (103776557).
Methylmalonate <=> (R)-Methylmalonyl-CoA. Methylmalonate + CoA + ATP <=> (R)-Methylmalonyl-CoA + AMP + Diphosphate (R03383, EC 6.2.1.-). Catalysed by malonyl-CoA/methylmalonyl-CoA synthetase: 103782423.
Propanoyl-CoA <=> 2-Methylacetoacetyl-CoA. Propanoyl-CoA + Acetyl-CoA <=> CoA + 2-Methylacetoacetyl-CoA (R00927, EC 2.3.1.16). Catalysed by acetyl-CoA acyltransferase 2: ACAA2; acetyl-CoA acyltransferase: HADHB; acetyl-CoA acyltransferase 1: ACAA1.
Propanoyl-CoA <=> Enzyme N6-(S-propyldihydrolipoyl)lysine. Propanoyl-CoA + Enzyme N6-(dihydrolipoyl)lysine <=> CoA + Enzyme N6-(S-propyldihydrolipoyl)lysine (R10998, EC 2.3.1.168). Catalysed by 2-oxoisovalerate dehydrogenase E2 component (dihydrolipoyl transacylase): DBT.
2,5-Dichloro-4-oxohex-2-enedioate <=> 2,5-Dichloro-carboxymethylenebut-2-en-4-olide. 2,5-Dichloro-carboxymethylenebut-2-en-4-olide + H2O <=> 2,5-Dichloro-4-oxohex-2-enedioate (R06835, EC 3.1.1.45). Catalysed by carboxymethylenebutenolidase: CMBL (103772750), 103777817.
L-Glutamate <=> L-Glutamine. L-Glutamine + H2O <=> L-Glutamate + Ammonia (R00256, EC 3.5.1.2). Catalysed by glutaminase: 103770200.
2-Oxoglutaramate <=> 2-Oxoglutarate. 2-Oxoglutaramate + H2O <=> 2-Oxoglutarate + Ammonia (R00269, EC 3.5.1.3). Catalysed by omega-amidase: NIT2 (103780430).
L-Glutamate <=> (S)-1-Pyrroline-5-carboxylate. (S)-1-Pyrroline-5-carboxylate + NAD+ + 2 H2O <=> L-Glutamate + NADH + H+ (R00707, EC 1.2.1.88). Catalysed by 1-pyrroline-5-carboxylate dehydrogenase: ALDH4A1.
2-Oxoglutarate <=> L-Glutamate. L-Glutamate + NAD+ + H2O <=> 2-Oxoglutarate + Ammonia + NADH + H+ (R00243, EC 1.4.1.3). Catalysed by glutamate dehydrogenase (NAD(P)+): 103775539.
Glycine + 2-Oxoglutarate <=> Glyoxylate + L-Glutamate. Glycine + H2O + Oxygen <=> Glyoxylate + Ammonia + Hydrogen peroxide (R00366, EC 1.4.3.3). Catalysed by D-amino-acid oxidase: DAO (103776169).
Glyoxylate <=> Glycolate. Glycolate + NADP+ <=> Glyoxylate + NADPH + H+ (R00465, EC 1.1.1.79). Catalysed by glyoxylate/hydroxypyruvate reductase: GRHPR.
Glyoxylate <=> (4R)-4-Hydroxy-2-oxoglutarate. (4R)-4-Hydroxy-2-oxoglutarate <=> Pyruvate + Glyoxylate (R00471, EC 4.1.3.16). Catalysed by 4-hydroxy-2-oxoglutarate aldolase: HOGA1 (103775287).
(4R)-4-Hydroxy-2-oxoglutarate <=> L-erythro-4-Hydroxyglutamate. L-erythro-4-Hydroxyglutamate + 2-Oxoglutarate <=> (4R)-4-Hydroxy-2-oxoglutarate + L-Glutamate (R05052, EC 2.6.1.1). Catalysed by aspartate aminotransferase, cytoplasmic: GOT1; aspartate aminotransferase, mitochondrial: GOT2.
L-erythro-4-Hydroxyglutamate <=> L-1-Pyrroline-3-hydroxy-5-carboxylate. L-1-Pyrroline-3-hydroxy-5-carboxylate + NAD+ + 2 H2O <=> L-erythro-4-Hydroxyglutamate + NADH + H+ (R04444, EC 1.2.1.88). Catalysed by 1-pyrroline-5-carboxylate dehydrogenase: ALDH4A1.
L-erythro-4-Hydroxyglutamate <=> L-1-Pyrroline-3-hydroxy-5-carboxylate. L-1-Pyrroline-3-hydroxy-5-carboxylate + NADP+ + 2 H2O <=> L-erythro-4-Hydroxyglutamate + NADPH + H+ (R04445, EC 1.2.1.88). Catalysed by 1-pyrroline-5-carboxylate dehydrogenase: ALDH4A1.
L-erythro-4-Hydroxyglutamate <=> L-4-Hydroxyglutamate semialdehyde. L-erythro-4-Hydroxyglutamate + NADH + H+ <=> L-4-Hydroxyglutamate semialdehyde + NAD+ + H2O (R05051, EC 1.2.1.88). Catalysed by 1-pyrroline-5-carboxylate dehydrogenase: ALDH4A1.
L-Serine + Glyoxylate <=> Glycine + Hydroxypyruvate. L-Serine + Pyruvate <=> Hydroxypyruvate + L-Alanine (R00585, EC 2.6.1.51). Catalysed by alanine-glyoxylate transaminase / serine-glyoxylate transaminase / serine-pyruvate transaminase: AGXT.
Pyridoxine <=> Pyridoxine phosphate. ATP + Pyridoxine <=> ADP + Pyridoxine phosphate (R01909, EC 2.7.1.35). Catalysed by pyridoxine kinase: PDXK (103774350).
Pyridoxine <=> Pyridoxine phosphate. Pyridoxine + Orthophosphate <=> Pyridoxine phosphate + H2O (R01911, EC 3.1.3.74). Catalysed by pyridoxal phosphate phosphatase PHOSPHO2: PHOSPHO2 (103771457).
Hydroxypyruvate <=> 2-Hydroxy-3-oxopropanoate (R01394, EC 5.3.1.22). Catalysed by hydroxypyruvate isomerase: HYI (103776799).
Glycine <=> L-2-Amino-3-oxobutanoic acid. Acetyl-CoA + Glycine <=> CoA + L-2-Amino-3-oxobutanoic acid (R00371, EC 2.3.1.29). Catalysed by glycine C-acetyltransferase: GCAT (103770073).
L-Threonine <=> L-2-Amino-3-oxobutanoic acid. L-Threonine + NAD+ <=> L-2-Amino-3-oxobutanoic acid + NADH + H+ (R01465, EC 1.1.1.103). Catalysed by threonine 3-dehydrogenase: 103772025.
L-Aspartate <=> N-Acetyl-L-aspartate. Acetyl-CoA + L-Aspartate <=> CoA + N-Acetyl-L-aspartate (R00487, EC 2.3.1.17). Catalysed by aspartate N-acetyltransferase: ASPNAT (103771578).
L-Aspartate <=> N-Acetyl-L-aspartate. N-Acetyl-L-aspartate + H2O <=> Acetate + L-Aspartate (R00488, EC 3.5.1.15). Catalysed by aspartoacylase: ASPA (103770592).
D-Aspartate <=> Oxaloacetate. D-Aspartate + H2O + Oxygen <=> Oxaloacetate + Ammonia + Hydrogen peroxide (R00359, EC 1.4.3.1). Catalysed by D-aspartate oxidase: DDO (103770251).
Acetate <=> Acetyl-CoA. Acetyl-CoA + H2O <=> CoA + Acetate (R00227, EC 3.1.2.1). Catalysed by acetyl-CoA hydrolase: ACOT12 (103768267).
Acetate <=> Acetyl adenylate. ATP + Acetate <=> Diphosphate + Acetyl adenylate (R00316, EC 6.2.1.1). Catalysed by acetyl-CoA synthetase: 103768564, 103778132.
Acetyl adenylate <=> Acetyl-CoA. Acetyl adenylate + CoA <=> AMP + Acetyl-CoA (R00236, EC 6.2.1.1). Catalysed by acetyl-CoA synthetase: 103768564, 103778132.
Acetaldehyde <=> Acetate. Acetaldehyde + NAD+ + H2O <=> Acetate + NADH + H+ (R00710, EC 1.2.1.3). Catalysed by aldehyde dehydrogenase (NAD+): ALDH2; aldehyde dehydrogenase family 9 member A1: ALDH9A1; aldehyde dehydrogenase family 7 member A1: ALDH7A1.
Acetyl phosphate <=> Acetate. Acetyl phosphate + H2O <=> Acetate + Orthophosphate (R00317, EC 3.6.1.7). Catalysed by acylphosphatase: ACYP1 (103771691), ACYP2 (103775056).
Pyruvate <=> Acetyl-CoA. Pyruvate + CoA + NAD+ <=> Acetyl-CoA + CO2 + NADH + H+ (R00209, EC 1.2.1.104). Catalysed by pyruvate dehydrogenase E1 component subunit alpha: PDHA1 (103778037); pyruvate dehydrogenase E1 component subunit beta: PDHB (103770768); dihydrolipoyl dehydrogenase: DLD; pyruvate dehydrogenase E2 component (dihydrolipoyllysine-residue acetyltransferase): DLAT (103781970).
Pyruvate <=> (S)-Lactate. (S)-Lactate + NAD+ <=> Pyruvate + NADH + H+ (R00703, EC 1.1.1.27). Catalysed by L-lactate dehydrogenase: LDHB (103768178), 103773912.
Pyruvate <=> L-Cysteine. L-Cysteine + H2O <=> Hydrogen sulfide + Pyruvate + Ammonia (R00782, EC 4.4.1.1, 4.4.1.13). Catalysed by kynurenine---oxoglutarate transaminase / cysteine-S-conjugate beta-lyase / glutamine---phenylpyruvate transaminase: KYAT1, KYAT3; cystathionine gamma-lyase: CTH.
L-Cystine <=> Thiocysteine. L-Cystine + H2O <=> Pyruvate + Ammonia + Thiocysteine (R02408, EC 4.4.1.1, 4.4.1.13). Catalysed by kynurenine---oxoglutarate transaminase / cysteine-S-conjugate beta-lyase / glutamine---phenylpyruvate transaminase: KYAT1, KYAT3; cystathionine gamma-lyase: CTH.
L-Cysteate <=> 3-Sulfopyruvate. L-Cysteate + 2-Oxoglutarate <=> 3-Sulfopyruvate + L-Glutamate (R02433, EC 2.6.1.1). Catalysed by aspartate aminotransferase, cytoplasmic: GOT1; aspartate aminotransferase, mitochondrial: GOT2.
Pyruvate <=> Mercaptopyruvate. Mercaptopyruvate + Thioredoxin <=> Hydrogen sulfide + Pyruvate + Thioredoxin disulfide (R03105, EC 2.8.1.2). Catalysed by thiosulfate/3-mercaptopyruvate sulfurtransferase: TST (103768838), MPST (103772881).
Mercaptopyruvate <=> L-Cysteine. L-Cysteine + 2-Oxoglutarate <=> Mercaptopyruvate + L-Glutamate (R00895, EC 2.6.1.3). Catalysed by cysteine transaminase: CISD1 (103773739).
3-Sulfinylpyruvate <=> 3-Sulfino-L-alanine. 3-Sulfino-L-alanine + 2-Oxoglutarate <=> 3-Sulfinylpyruvate + L-Glutamate (R02619, EC 2.6.1.1). Catalysed by aspartate aminotransferase, cytoplasmic: GOT1; aspartate aminotransferase, mitochondrial: GOT2.
3-Sulfino-L-alanine <=> L-Cysteine. L-Cysteine + Oxygen <=> 3-Sulfino-L-alanine (R00893, EC 1.13.11.20). Catalysed by cysteine dioxygenase: CDO1 (103775345).
L-Cysteine + [Enzyme]-cysteine <=> [Enzyme]-S-sulfanylcysteine. [Enzyme]-cysteine + L-Cysteine <=> [Enzyme]-S-sulfanylcysteine + L-Alanine (R07460, EC 2.8.1.7). Catalysed by cysteine desulfurase: NFS1 (103777837).
3-Sulfino-L-alanine <=> Hypotaurine. 3-Sulfino-L-alanine <=> Hypotaurine + CO2 (R02466, EC 4.1.1.15). Catalysed by glutamate decarboxylase: 103775479, GAD1.
Taurine <=> L-Cysteate. L-Cysteate <=> Taurine + CO2 (R01682, EC 4.1.1.15). Catalysed by glutamate decarboxylase: 103775479, GAD1.
Hypotaurine <=> Taurine. Hypotaurine + NADPH + H+ + Oxygen <=> Taurine + NADP+ + H2O (R12959, EC 1.8.1.-). Catalysed by dimethylaniline monooxygenase (N-oxide forming) / hypotaurine monooxygenase: 103768380, 103770864, 103776451, 103776462, 103776472.
Mercaptopyruvate <=> L-Cysteine. L-Cysteine + 2-Oxoglutarate <=> Mercaptopyruvate + Glutamate (R00896, EC 2.6.1.1). Catalysed by aspartate aminotransferase, cytoplasmic: GOT1; aspartate aminotransferase, mitochondrial: GOT2.
Phosphoenolpyruvate <=> Pyruvate. Nucleoside triphosphate + Pyruvate <=> NDP + Phosphoenolpyruvate (R02320, EC 2.7.1.40). Catalysed by pyruvate kinase: 103780432.
Oxaloacetate <=> L-Aspartate. L-Aspartate + H2O + Oxygen <=> Oxaloacetate + Ammonia + Hydrogen peroxide (R00357, EC 1.4.3.2). Catalysed by L-amino-acid oxidase: IL4I1.
2-Oxoglutarate <=> Succinyl-CoA. 2-Oxoglutarate + CoA + NAD+ <=> Succinyl-CoA + CO2 + NADH + H+ (R08549, EC 1.2.1.105). Catalysed by 2-oxoglutarate dehydrogenase E1 component: OGDHL, 103780514; dihydrolipoyl dehydrogenase: DLD; 2-oxoglutarate dehydrogenase E2 component (dihydrolipoamide succinyltransferase): DLST.
D-Glutamate <=> D-Glutamine. D-Glutamine + H2O <=> D-Glutamate + Ammonia (R01579, EC 3.5.1.2). Catalysed by glutaminase: 103770200.
D-Glutamate <=> 5-Oxo-D-proline. D-Glutamate <=> 5-Oxo-D-proline + H2O (R01583, EC 4.2.1.48). Catalysed by D-glutamate cyclase: DGLUCY (103769010).
trans,trans-Farnesyl diphosphate <=> Squalene. 2 trans,trans-Farnesyl diphosphate + NADPH + H+ <=> Squalene + 2 Diphosphate + NADP+ (R06223, EC 2.5.1.21). Catalysed by farnesyl-diphosphate farnesyltransferase: FDFT1.
Lanosterol <=> 4,4-Dimethyl-5alpha-cholesta-8,14,24-trien-3beta-ol. Lanosterol + 6 Reduced ferredoxin + 6 H+ + 3 Oxygen <=> 4,4-Dimethyl-5alpha-cholesta-8,14,24-trien-3beta-ol + Formate + 6 Oxidized ferredoxin + 4 H2O (R12323, EC 1.14.15.36). Catalysed by sterol 14alpha-demethylase: 103773112.
Desmosterol <=> Cholesterol. Cholesterol + NADP+ <=> Desmosterol + H+ + NADPH (R01457, EC 1.3.1.72). Catalysed by Delta24-sterol reductase: DHCR24.
7-Dehydrodesmosterol <=> 7-Dehydrocholesterol. 7-Dehydrodesmosterol + NADPH + H+ <=> 7-Dehydrocholesterol + NADP+ (R07507, EC 1.3.1.72). Catalysed by Delta24-sterol reductase: DHCR24.
Lathosterol <=> 5alpha-Cholesta-7,24-dien-3beta-ol. Lathosterol + NADP+ <=> 5alpha-Cholesta-7,24-dien-3beta-ol + NADPH + H+ (R05703, EC 1.3.1.72). Catalysed by Delta24-sterol reductase: DHCR24.
2-Methylpropanoyl-CoA <=> 2-Methylprop-2-enoyl-CoA. 2-Methylpropanoyl-CoA + Acceptor <=> 2-Methylprop-2-enoyl-CoA + Reduced acceptor (R02661, EC 1.3.8.1, 1.3.8.5, 1.3.8.7, 1.3.99.-). Catalysed by butyryl-CoA dehydrogenase: ACADS; acyl-CoA dehydrogenase: ACADM; short-chain 2-methylacyl-CoA dehydrogenase: ACADSB; isobutyryl-CoA dehydrogenase: ACAD8 (103771263).
2-Methylprop-2-enoyl-CoA <=> (S)-3-Hydroxyisobutyryl-CoA. 2-Methylprop-2-enoyl-CoA + H2O <=> (S)-3-Hydroxyisobutyryl-CoA (R04224, EC 4.2.1.17). Catalysed by enoyl-CoA hydratase: ECHS1; enoyl-CoA hydratase / 3-hydroxyacyl-CoA dehydrogenase / 3,2-trans-enoyl-CoA isomerase: EHHADH; enoyl-CoA hydratase / long-chain 3-hydroxyacyl-CoA dehydrogenase: HADHA.
(S)-3-Hydroxyisobutyryl-CoA <=> (S)-3-Hydroxyisobutyrate. (S)-3-Hydroxyisobutyryl-CoA + H2O <=> CoA + (S)-3-Hydroxyisobutyrate (R05064, EC 3.1.2.4). Catalysed by 3-hydroxyisobutyryl-CoA hydrolase: HIBCH.
(S)-3-Hydroxyisobutyrate <=> (S)-Methylmalonate semialdehyde. (S)-3-Hydroxyisobutyrate + NAD+ <=> (S)-Methylmalonate semialdehyde + NADH + H+ (R05066, EC 1.1.1.31). Catalysed by 3-hydroxyisobutyrate dehydrogenase: 103768391.
(S)-Methylmalonate semialdehyde <=> Propanoyl-CoA. (S)-Methylmalonate semialdehyde + CoA + NAD+ <=> Propanoyl-CoA + CO2 + NADH + H+ (R00935, EC 1.2.1.27). Catalysed by malonate-semialdehyde dehydrogenase (acetylating) / methylmalonate-semialdehyde dehydrogenase: ALDH6A1.
(S)-Methylmalonate semialdehyde <=> Methylmalonate. (S)-Methylmalonate semialdehyde + NAD+ + H2O <=> Methylmalonate + NADH + H+ (R03869, EC 1.2.1.3). Catalysed by aldehyde dehydrogenase (NAD+): ALDH2; aldehyde dehydrogenase family 9 member A1: ALDH9A1; aldehyde dehydrogenase family 7 member A1: ALDH7A1.
(S)-Methylmalonate semialdehyde <=> Methylmalonate. Methylmalonate + Hydrogen peroxide <=> (S)-Methylmalonate semialdehyde + Oxygen + H2O (R03871, EC 1.2.3.1). Catalysed by aldehyde oxidase: AOX1.
(S)-Methylmalonate semialdehyde <=> L-3-Aminoisobutanoate. L-3-Aminoisobutanoate + 2-Oxoglutarate <=> (S)-Methylmalonate semialdehyde + L-Glutamate (R04188, EC 2.6.1.22). Catalysed by 4-aminobutyrate aminotransferase / (S)-3-amino-2-methylpropionate transaminase: ABAT.
2-Methylpropanoyl-CoA <=> [Dihydrolipoyllysine-residue (2-methylpropanoyl)transferase] S-(2-methylpropanoyl)dihydrolipoyllysine. 2-Methylpropanoyl-CoA + Enzyme N6-(dihydrolipoyl)lysine <=> CoA + [Dihydrolipoyllysine-residue (2-methylpropanoyl)transferase] S-(2-methylpropanoyl)dihydrolipoyllysine (R02662, EC 2.3.1.168). Catalysed by 2-oxoisovalerate dehydrogenase E2 component (dihydrolipoyl transacylase): DBT.
(9Z,12Z,15Z)-Octadecatrienoic acid <=> Phosphatidylcholine. Phosphatidylcholine + H2O <=> 1-Acyl-sn-glycero-3-phosphocholine + (9Z,12Z,15Z)-Octadecatrienoic acid (R07859, EC 3.1.1.4). Catalysed by secretory phospholipase A2: 103770843, PLA2G12B (103771063), 103772370, PLA2G12A (103776916), PLA2G1B (103779052), 103782181; cytosolic phospholipase A2: 103769745, PLA2G4A (103770117), 103771145, 103771381, 103771382, 103772736, 103778339; calcium-independent phospholipase A2: PLA2G6 (103779821).
Phosphatidylcholine <=> Phosphatidate. Phosphatidylcholine + H2O <=> Phosphatidate + Choline (R01310, EC 3.1.4.4). Catalysed by phospholipase D1/2: PLD1 (103769568); phospholipase D3/4: PLD4 (103769541).
Phosphatidylcholine <=> Phosphatidylserine. Phosphatidylcholine + L-Serine <=> Phosphatidylserine + Choline (R07377). Catalysed by phosphatidylserine synthase 1: PTDSS1 (103772086).
Phenylpyruvate <=> 2-Hydroxyphenylacetate. Phenylpyruvate + Oxygen <=> 2-Hydroxyphenylacetate + CO2 (R01372, EC 1.13.11.27). Catalysed by 4-hydroxyphenylpyruvate dioxygenase: HPD.
Phenylpyruvate <=> 2-Hydroxy-3-phenylpropenoate (R01378, EC 5.3.2.1). Catalysed by phenylpyruvate tautomerase: MIF (103773784).
L-Phenylalanine <=> Phenylpyruvate. L-Phenylalanine + H2O + Oxygen <=> Phenylpyruvate + Ammonia + Hydrogen peroxide (R00689, EC 1.4.3.2). Catalysed by L-amino-acid oxidase: IL4I1.
3-Fumarylpyruvate <=> Fumarate + Pyruvate. 3-Fumarylpyruvate + H2O <=> Fumarate + Pyruvate (R01085, EC 3.7.1.5). Catalysed by acylpyruvate hydrolase: FAHD1 (103773093).
Gentisate aldehyde <=> 2,5-Dihydroxybenzoate. 2,5-Dihydroxybenzoate + Hydrogen peroxide <=> Gentisate aldehyde + Oxygen + H2O (R02657, EC 1.2.3.1). Catalysed by aldehyde oxidase: AOX1.
L-Phenylalanine <=> Phenethylamine. L-Phenylalanine <=> Phenethylamine + CO2 (R00699, EC 4.1.1.28). Catalysed by aromatic-L-amino-acid/L-tryptophan decarboxylase: DDC.
L-Phenylalanine <=> L-Tyrosine. Tetrahydrobiopterin + L-Phenylalanine + Oxygen <=> Dihydrobiopterin + L-Tyrosine + H2O (R01795, EC 1.14.16.1). Catalysed by phenylalanine-4-hydroxylase: PAH (103773293).
L-Tyrosine + 3,4-Dihydroxy-L-phenylalanine <=> Dopaquinone. 3,4-Dihydroxy-L-phenylalanine + L-Tyrosine + Oxygen <=> Dopaquinone + 3,4-Dihydroxy-L-phenylalanine + H2O (R02078, EC 1.14.18.1). Catalysed by tyrosinase: TYR.
3-(4-Hydroxyphenyl)pyruvate <=> 2-Hydroxy-3-(4-hydroxyphenyl)propenoate (R03342, EC 5.3.2.1). Catalysed by phenylpyruvate tautomerase: MIF.
4-Coumaryl alcohol <=> p-Hydroxyphenyl lignin (R04007, EC 1.11.1.7). Catalysed by peroxiredoxin 6: PRDX6 (103782035).
Coniferyl alcohol <=> Guaiacyl lignin (R02596, EC 1.11.1.7). Catalysed by peroxiredoxin 6: PRDX6.
Sinapyl alcohol <=> Syringyl lignin (R03919, EC 1.11.1.7). Catalysed by peroxiredoxin 6: PRDX6.
cis-Aconitate <=> Itaconate. cis-Aconitate <=> Itaconate + CO2 (R02243, EC 4.1.1.6). Catalysed by aconitate decarboxylase: ACOD1 (103773582), 103776717.
Citrate <=> beta-Citryl-L-glutamate. ATP + Citrate + L-Glutamate <=> ADP + Orthophosphate + beta-Citryl-L-glutamate (R10677, EC 6.3.1.17). Catalysed by beta-citrylglutamate/N-acetylaspartylglutamate synthase: RIMKLB (103775226).
3-Phospho-D-glyceroyl phosphate <=> 2,3-Bisphospho-D-glycerate (R01662, EC 5.4.2.4). Catalysed by bisphosphoglycerate/phosphoglycerate mutase: BPGM.
2,3-Bisphospho-D-glycerate <=> 3-Phospho-D-glycerate. 2,3-Bisphospho-D-glycerate + Protein histidine <=> 3-Phospho-D-glycerate + Protein N(tau)-phospho-L-histidine (R01516, EC 5.4.2.11). Catalysed by bisphosphoglycerate/phosphoglycerate mutase: BPGM.
D-Ribulose 5-phosphate <=> D-Ribulose. ATP + D-Ribulose <=> ADP + D-Ribulose 5-phosphate (R01526, EC 2.7.1.47). Catalysed by D-ribulokinase: FGGY (103779245).
GTP <=> GMP. GTP + H2O <=> GMP + Diphosphate (R00426, EC 3.6.1.9). Catalysed by ectonucleotide pyrophosphatase/phosphodiesterase family member 1/3: ENPP3, ENPP1.
GMP <=> GDP. GDP + H2O <=> GMP + Orthophosphate (R00328, EC 3.6.1.5, 3.6.1.6). Catalysed by apyrase: ENTPD1, ENTPD8, 103773956, 103778883; ectonucleoside triphosphate diphosphohydrolase 5/6: ENTPD6 (103772375), ENTPD5 (103780390); ectonucleoside triphosphate diphosphohydrolase 4: ENTPD4 (103770318).
GDP <=> GTP. GTP + H2O <=> GDP + Orthophosphate (R00335, EC 3.6.1.5). Catalysed by apyrase: ENTPD1, ENTPD8, 103773956, 103778883.
GDP <=> GTP. GTP + Pyruvate <=> GDP + Phosphoenolpyruvate (R00430, EC 2.7.1.40). Catalysed by pyruvate kinase: 103780432.
GTP <=> 3',5'-Cyclic GMP. GTP <=> 3',5'-Cyclic GMP + Diphosphate (R00434, EC 4.6.1.1, 4.6.1.2). Catalysed by adenylate cyclase 1: ADCY1 (103768479); adenylate cyclase 7: ADCY7 (103770738); adenylate cyclase 8: ADCY8 (103772687); adenylate cyclase 9: ADCY9 (103775660); guanylate cyclase soluble subunit alpha: GUCY1A1 (103769377), GUCY1A2 (103778752); guanylate cyclase soluble subunit beta: 103776105, GUCY1B1 (103776475); heat-stable enterotoxin receptor: GUCY2C (103772916); guanylate cyclase 2F: GUCY2F (103779463); atrial natriuretic peptide receptor 2: 103775306, 103779226.
3',5'-Cyclic GMP <=> GMP. 3',5'-Cyclic GMP + H2O <=> GMP (R01234, EC 3.1.4.17, 3.1.4.35). Catalysed by cGMP-inhibited 3',5'-cyclic phosphodiesterase B: PDE3B (103781453); dual 3',5'-cyclic-AMP and -GMP phosphodiesterase 11: PDE11A (103778824); calcium/calmodulin-dependent 3',5'-cyclic nucleotide phosphodiesterase: 103777594, PDE1C (103779931); rod cGMP-specific 3',5'-cyclic phosphodiesterase subunit beta: PDE6B (103770327); cone cGMP-specific 3',5'-cyclic phosphodiesterase subunit alpha': PDE6C (103770104); retinal rod rhodopsin-sensitive cGMP 3',5'-cyclic phosphodiesterase subunit delta: PDE6D (103779258); retinal cone rhodopsin-sensitive cGMP 3',5'-cyclic phosphodiesterase subunit gamma: PDE6H (103768228); high affinity cGMP-specific 3',5'-cyclic phosphodiesterase 9: PDE9A (103777477); cGMP-specific 3',5'-cyclic phosphodiesterase: PDE5A (103775545); cAMP and cAMP-inhibited cGMP 3',5'-cyclic phosphodiesterase 10: PDE10A (103773646); cGMP-inhibited 3',5'-cyclic phosphodiesterase A: PDE3A (103780417).
Guanine <=> GMP. GMP + Diphosphate <=> Guanine + 5-Phospho-alpha-D-ribose 1-diphosphate (R01229, EC 2.4.2.8). Catalysed by hypoxanthine phosphoribosyltransferase: 103770320, 103776577.
Xanthine <=> Xanthosine 5'-phosphate. Xanthosine 5'-phosphate + Diphosphate <=> Xanthine + 5-Phospho-alpha-D-ribose 1-diphosphate (R02142, EC 2.4.2.8). Catalysed by hypoxanthine phosphoribosyltransferase: 103770320, 103776577.
Xanthosine 5'-phosphate <=> Xanthosine. Xanthosine 5'-phosphate + H2O <=> Xanthosine + Orthophosphate (R02719, EC 3.1.3.5). Catalysed by 5'-nucleotidase: NT5C, NT5C2, 103774434, 103777979, NT5M, NT5C1A; 5'-nucleotidase: NT5E.
Xanthosine <=> Xanthine. Xanthosine + Orthophosphate <=> Xanthine + alpha-D-Ribose 1-phosphate (R02297, EC 2.4.2.1). Catalysed by purine-nucleoside phosphorylase: PNP.
1,7-Dimethylxanthine <=> 5-Acetylamino-6-formylamino-3-methyluracil (R07940, EC 2.3.1.5). Catalysed by arylamine N-acetyltransferase: 103777207, 103777208, 103777210.
1,7-Dimethylxanthine <=> 1,7-Dimethyluric acid. 1,7-Dimethylxanthine + Oxygen + H2O <=> 1,7-Dimethyluric acid + Hydrogen peroxide (R07977, EC 1.17.3.2). Catalysed by xanthine dehydrogenase/oxidase: XDH.
dGTP <=> dGMP. dGTP + H2O <=> dGMP + Diphosphate (R01855, EC 3.6.1.-). Catalysed by XTP/dITP diphosphohydrolase: ITPA (103781418).
Deoxyguanosine <=> dGMP. ATP + Deoxyguanosine <=> ADP + dGMP (R01967, EC 2.7.1.113). Catalysed by deoxycitidine/deoxyadenosine/deoxyguanosine kinase: DCK (103771722), 103778659.
Deoxyguanosine <=> dGMP. dGMP + H2O <=> Deoxyguanosine + Orthophosphate (R01968, EC 3.1.3.5, 3.1.3.89). Catalysed by 5'-nucleotidase: NT5C, NT5C2, 103774434, 103777979, NT5M, NT5C1A; 5'-deoxynucleotidase: HDDC2 (103774357); 5'-nucleotidase: NT5E.
Deoxyguanosine <=> Guanine. Deoxyguanosine + Orthophosphate <=> Guanine + 2-Deoxy-D-ribose 1-phosphate (R01969, EC 2.4.2.1). Catalysed by purine-nucleoside phosphorylase: PNP.
Dihydrofolate <=> Folate. Dihydrofolate + NAD+ <=> Folate + NADH + H+ (R02235, EC 1.5.1.3). Catalysed by dihydrofolate reductase: DHFR.
Folate <=> Tetrahydrofolate. Tetrahydrofolate + 2 NAD+ <=> Folate + 2 NADH + 2 H+ (R00937, EC 1.5.1.3). Catalysed by dihydrofolate reductase: DHFR.
Tetrahydrofolate <=> 10-Formyltetrahydrofolate. 10-Formyltetrahydrofolate + NADP+ + H2O <=> Tetrahydrofolate + CO2 + NADPH + H+ (R00941, EC 1.5.1.6). Catalysed by formyltetrahydrofolate dehydrogenase: ALDH1L2 (103776043).
5,10-Methylenetetrahydrofolate <=> 5-Methyltetrahydrofolate. 5-Methyltetrahydrofolate + NADP+ <=> 5,10-Methylenetetrahydrofolate + NADPH + H+ (R01224, EC 1.5.1.53). Catalysed by methylenetetrahydrofolate reductase (NADPH): MTHFR (103776798).
Tetrahydrofolate <=> Folinic acid. Folinic acid + L-Glutamate <=> Tetrahydrofolate + N-Formyl-L-glutamate (R03189, EC 2.1.2.5). Catalysed by glutamate formiminotransferase / formiminotetrahydrofolate cyclodeaminase: FTCD.
Folinic acid <=> 5,10-Methenyltetrahydrofolate. ATP + Folinic acid + H+ <=> ADP + Orthophosphate + 5,10-Methenyltetrahydrofolate (R02301, EC 6.3.3.2). Catalysed by 5-formyltetrahydrofolate cyclo-ligase: MTHFS (103768313).
5,10-Methenyltetrahydrofolate <=> 5-Formiminotetrahydrofolate. 5-Formiminotetrahydrofolate + H+ <=> 5,10-Methenyltetrahydrofolate + Ammonia (R02302, EC 4.3.1.4). Catalysed by glutamate formiminotransferase / formiminotetrahydrofolate cyclodeaminase: FTCD.
Tetrahydrofolate <=> 10-Formyltetrahydrofolate. L-Methionyl-tRNA + 10-Formyltetrahydrofolate <=> Tetrahydrofolate + N-Formylmethionyl-tRNA (R03940, EC 2.1.2.9). Catalysed by methionyl-tRNA formyltransferase: MTFMT (103770316).
Tetrahydrofolate <=> 5,10-Methenyltetrahydrofolate. 5'-Phosphoribosylglycinamide + 5,10-Methenyltetrahydrofolate + H2O <=> 5'-Phosphoribosyl-N-formylglycinamide + Tetrahydrofolate (R04326, EC 2.1.2.2). Catalysed by phosphoribosylamine--glycine ligase / phosphoribosylglycinamide formyltransferase / phosphoribosylformylglycinamidine cyclo-ligase: GART.
Folate <=> Tetrahydrofolate. Tetrahydrofolate + 2 NADP+ <=> Folate + 2 NADPH + 2 H+ (R00940, EC 1.5.1.3). Catalysed by dihydrofolate reductase: DHFR.
Dihydrofolate <=> Folate. Dihydrofolate + NADP+ <=> Folate + NADPH + H+ (R02236, EC 1.5.1.3). Catalysed by dihydrofolate reductase: DHFR.
L-Methionine <=> 4-Methylthio-2-oxobutanoic acid. L-Methionine + H2O + Oxygen <=> 4-Methylthio-2-oxobutanoic acid + Ammonia + Hydrogen peroxide (R00648, EC 1.4.3.2). Catalysed by L-amino-acid oxidase: IL4I1.
Methanethiol <=> Hydrogen sulfide. Methanethiol + Oxygen + H2O <=> Hydrogen sulfide + Formaldehyde + Hydrogen peroxide (R01851, EC 1.8.3.4). Catalysed by methanethiol oxidase: 103773857, 103773858, 103774678, 103774679.
Thiosulfate <=> Sulfite. Thiosulfate + Cyanide ion <=> Sulfite + Thiocyanate (R01931, EC 2.8.1.1). Catalysed by thiosulfate/3-mercaptopyruvate sulfurtransferase: TST, MPST.
ADP <=> AMP. ADP + H2O <=> AMP + Orthophosphate (R00122, EC 3.6.1.5). Catalysed by apyrase: ENTPD1, ENTPD8, 103773956, 103778883.
AMP <=> Adenosine. ATP + Adenosine <=> ADP + AMP (R00185, EC 2.7.1.20). Catalysed by adenosine kinase: ADK (103768844).
Adenosine <=> Adenine. Adenosine + Orthophosphate <=> Adenine + alpha-D-Ribose 1-phosphate (R01561, EC 2.4.2.1). Catalysed by purine-nucleoside phosphorylase: PNP; purine-nucleoside/S-methyl-5'-thioadenosine phosphorylase / adenosine deaminase: LACC1.
AMP <=> Adenine. AMP + Diphosphate <=> Adenine + 5-Phospho-alpha-D-ribose 1-diphosphate (R00190, EC 2.4.2.7). Catalysed by adenine phosphoribosyltransferase: APRT (103775658).
ATP <=> AMP. ATP + H2O <=> AMP + Diphosphate (R00087, EC 3.6.1.9). Catalysed by ectonucleotide pyrophosphatase/phosphodiesterase family member 1/3: ENPP3, ENPP1.
ATP <=> 3',5'-Cyclic AMP. ATP <=> 3',5'-Cyclic AMP + Diphosphate (R00089, EC 4.6.1.1). Catalysed by adenylate cyclase 1: ADCY1; adenylate cyclase 7: ADCY7; adenylate cyclase 8: ADCY8; adenylate cyclase 9: ADCY9.
3',5'-Cyclic AMP <=> AMP. 3',5'-Cyclic AMP + H2O <=> AMP (R00191, EC 3.1.4.17, 3.1.4.53). Catalysed by cAMP-specific phosphodiesterase 4: PDE4B (103770892), 103776075; cGMP-inhibited 3',5'-cyclic phosphodiesterase B: PDE3B; dual 3',5'-cyclic-AMP and -GMP phosphodiesterase 11: PDE11A; calcium/calmodulin-dependent 3',5'-cyclic nucleotide phosphodiesterase: 103777594, PDE1C; high affinity cAMP-specific 3',5'-cyclic phosphodiesterase 7: PDE7A (103781835); high affinity cAMP-specific and IBMX-insensitive 3',5'-cyclic phosphodiesterase 8: 103775448, PDE8B (103779285); cAMP and cAMP-inhibited cGMP 3',5'-cyclic phosphodiesterase 10: PDE10A; cGMP-inhibited 3',5'-cyclic phosphodiesterase A: PDE3A.
dATP <=> dADP. dATP + Pyruvate <=> dADP + Phosphoenolpyruvate (R01138, EC 2.7.1.40). Catalysed by pyruvate kinase: 103780432.
dADP <=> dAMP. ATP + dAMP <=> ADP + dADP (R01547, EC 2.7.4.3). Catalysed by adenylate kinase: AK7, AK1, AK8, AK5, AK2; adenylate kinase: AK6; adenylate/nucleoside-diphosphate kinase: AK9.
dAMP <=> Deoxyadenosine. dAMP + H2O <=> Deoxyadenosine + Orthophosphate (R02088, EC 3.1.3.5, 3.1.3.89). Catalysed by 5'-nucleotidase: NT5C, NT5C2, 103774434, 103777979, NT5M, NT5C1A; 5'-deoxynucleotidase: HDDC2; 5'-nucleotidase: NT5E.
Deoxyadenosine <=> Deoxyinosine. Deoxyadenosine + H2O <=> Deoxyinosine + Ammonia (R02556, EC 3.5.4.4). Catalysed by adenosine deaminase: ADA; adenosine deaminase CECR1: ADA2.
Deoxyadenosine <=> Adenine. Deoxyadenosine + Orthophosphate <=> Adenine + 2-Deoxy-D-ribose 1-phosphate (R02557, EC 2.4.2.1). Catalysed by purine-nucleoside phosphorylase: PNP.
dAMP <=> Deoxyadenosine. ATP + Deoxyadenosine <=> ADP + dAMP (R02089, EC 2.7.1.76). Catalysed by deoxycitidine/deoxyadenosine/deoxyguanosine kinase: DCK, 103778659.
Hydrogen sulfide <=> S-Sulfanylglutathione. Hydrogen sulfide + Glutathione + Quinone <=> S-Sulfanylglutathione + Hydroquinone (R11929, EC 1.8.5.8). Catalysed by eukaryotic sulfide quinone oxidoreductase: SQOR (103774197).

Name of this pathway: Metabolic pathways - Merops nubicus (carmine bee-eater)
KEGG pathway mnb01100
